Pathway: Biosynthesis of secondary metabolites - Vibrio breoganii (part 2 of 3)
KEGG pathway vbr01110
Organism: Vibrio breoganii (Prokaryotes > Bacteria > other Gammaproteobacteria > Vibrio)
Genes are placed on KEGG's reference pathway by orthology. The organism may not use every step.

Cysteine biosynthesis, serine => cysteine (module M00021, complete in this genome):
Step 2: O-Acetyl-L-serine + Hydrogen sulfide <=> L-Cysteine. O-Acetyl-L-serine + Hydrogen sulfide <=> L-Cysteine + Acetate (R00897, EC 2.5.1.47). Catalysed by cysteine synthase: A6E01_04290.

C5 isoprenoid biosynthesis, non-mevalonate pathway (module M00096, partly present):
Step 1: D-Glyceraldehyde 3-phosphate + Pyruvate <=> 1-Deoxy-D-xylulose 5-phosphate. Pyruvate + D-Glyceraldehyde 3-phosphate <=> 1-Deoxy-D-xylulose 5-phosphate + CO2 (R05636, EC 2.2.1.7). Catalysed by 1-deoxy-D-xylulose-5-phosphate synthase: A6E01_09860.
Step 2: 1-Deoxy-D-xylulose 5-phosphate <=> 2-C-Methyl-D-erythritol 4-phosphate. 2-C-Methyl-D-erythritol 4-phosphate + NADP+ <=> 1-Deoxy-D-xylulose 5-phosphate + NADPH + H+ (R05688, EC 1.1.1.267). Catalysed by 1-deoxy-D-xylulose-5-phosphate reductoisomerase: A6E01_09695.
Step 3: 2-C-Methyl-D-erythritol 4-phosphate <=> 4-(Cytidine 5'-diphospho)-2-C-methyl-D-erythritol. 2-C-Methyl-D-erythritol 4-phosphate + CTP <=> 4-(Cytidine 5'-diphospho)-2-C-methyl-D-erythritol + Diphosphate (R05633, EC 2.7.7.60). Catalysed by 2-C-methyl-D-erythritol 4-phosphate cytidylyltransferase: A6E01_10840.
Step 4: 4-(Cytidine 5'-diphospho)-2-C-methyl-D-erythritol <=> 2-Phospho-4-(cytidine 5'-diphospho)-2-C-methyl-D-erythritol. 4-(Cytidine 5'-diphospho)-2-C-methyl-D-erythritol + ATP <=> 2-Phospho-4-(cytidine 5'-diphospho)-2-C-methyl-D-erythritol + ADP (R05634, EC 2.7.1.148). Catalysed by 4-diphosphocytidyl-2-C-methyl-D-erythritol kinase: A6E01_03460.
Step 5: 2-Phospho-4-(cytidine 5'-diphospho)-2-C-methyl-D-erythritol <=> 2-C-Methyl-D-erythritol 2,4-cyclodiphosphate. 2-Phospho-4-(cytidine 5'-diphospho)-2-C-methyl-D-erythritol <=> 2-C-Methyl-D-erythritol 2,4-cyclodiphosphate + CMP (R05637, EC 4.6.1.12). Catalysed by 2-C-methyl-D-erythritol 2,4-cyclodiphosphate synthase: A6E01_10835.
Step 6: 2-C-Methyl-D-erythritol 2,4-cyclodiphosphate <=> 1-Hydroxy-2-methyl-2-butenyl 4-diphosphate. 2-C-Methyl-D-erythritol 2,4-cyclodiphosphate + 2 Reduced ferredoxin <=> 1-Hydroxy-2-methyl-2-butenyl 4-diphosphate + H2O + 2 Oxidized ferredoxin (R08689, EC 1.17.7.1). Catalysed by (E)-4-hydroxy-3-methylbut-2-enyl-diphosphate synthase: A6E01_10270. Alternatively: 1-Hydroxy-2-methyl-2-butenyl 4-diphosphate + H2O + Oxidized flavodoxin <=> 2-C-Methyl-D-erythritol 2,4-cyclodiphosphate + Reduced flavodoxin (R10859, EC 1.17.7.3). Catalysed by (E)-4-hydroxy-3-methylbut-2-enyl-diphosphate synthase: A6E01_10270.
Step 7: 1-Hydroxy-2-methyl-2-butenyl 4-diphosphate <=> Isopentenyl diphosphate. 1-Hydroxy-2-methyl-2-butenyl 4-diphosphate + 2 Reduced ferredoxin + 2 H+ <=> Isopentenyl diphosphate + 2 Oxidized ferredoxin + H2O (R05884, EC 1.17.7.4). Catalysed by 4-hydroxy-3-methylbut-2-en-1-yl diphosphate reductase: A6E01_02365.
Step 8: Isopentenyl diphosphate <=> Dimethylallyl diphosphate. Reaction R01123. No gene is listed for this step.

Lysine biosynthesis, DAP aminotransferase pathway, aspartate => lysine (module M00527, partly present):
Step 1: L-Aspartate <=> 4-Phospho-L-aspartate. Reaction R00480 (A6E01_10780, A6E01_11645, A6E01_02220, A6E01_01000), as in step 1 of module M00018.
Step 2: 4-Phospho-L-aspartate <=> L-Aspartate 4-semialdehyde. Reaction R02291 (A6E01_04045, A6E01_08495), as in step 2 of module M00018.
Step 3: L-Aspartate 4-semialdehyde <=> (2S,4S)-4-Hydroxy-2,3,4,5-tetrahydrodipicolinate. L-Aspartate 4-semialdehyde + Pyruvate <=> (2S,4S)-4-Hydroxy-2,3,4,5-tetrahydrodipicolinate + H2O (R10147, EC 4.3.3.7). Catalysed by 4-hydroxy-tetrahydrodipicolinate synthase: A6E01_09515.
Step 4: (2S,4S)-4-Hydroxy-2,3,4,5-tetrahydrodipicolinate <=> 2,3,4,5-Tetrahydrodipicolinate. 2,3,4,5-Tetrahydrodipicolinate + NAD+ + H2O <=> (2S,4S)-4-Hydroxy-2,3,4,5-tetrahydrodipicolinate + NADH + H+ (R04198, EC 1.17.1.8). Catalysed by 4-hydroxy-tetrahydrodipicolinate reductase: A6E01_02135. Alternatively: 2,3,4,5-Tetrahydrodipicolinate + NADP+ + H2O <=> (2S,4S)-4-Hydroxy-2,3,4,5-tetrahydrodipicolinate + NADPH + H+ (R04199, EC 1.17.1.8). Catalysed by 4-hydroxy-tetrahydrodipicolinate reductase: A6E01_02135.
Step 5: 2,3,4,5-Tetrahydrodipicolinate <=> LL-2,6-Diaminoheptanedioate. Reaction R07613. No gene is listed for this step.
Step 6: LL-2,6-Diaminoheptanedioate <=> meso-2,6-Diaminoheptanedioate (R02735, EC 5.1.1.7). Catalysed by diaminopimelate epimerase: A6E01_00350.
Step 7: meso-2,6-Diaminoheptanedioate <=> L-Lysine. meso-2,6-Diaminoheptanedioate <=> L-Lysine + CO2 (R00451, EC 4.1.1.20). Catalysed by diaminopimelate decarboxylase: A6E01_00345.

Photorespiration (module M00532, partly present):
Step 1: D-Ribulose 1,5-bisphosphate <=> 2-Phosphoglycolate + 3-Phospho-D-glycerate. Reaction R03140. No gene is listed for this step.
Step 2: 2-Phosphoglycolate <=> Glycolate. 2-Phosphoglycolate + H2O <=> Glycolate + Orthophosphate (R01334, EC 3.1.3.18). Catalysed by phosphoglycolate phosphatase: A6E01_01115.
Step 3: Glycolate + Oxygen <=> Glyoxylate + Hydrogen peroxide. Reaction R00475. No gene is listed for this step.
Step 4: Hydrogen peroxide <=> Oxygen. 2 Hydrogen peroxide <=> Oxygen + 2 H2O (R00009, EC 1.11.1.6). Catalysed by catalase: A6E01_13430.
Step 5: From the product of step 3: Glyoxylate + L-Glutamate <=> 2-Oxoglutarate + Glycine. Glycine + 2-Oxoglutarate <=> Glyoxylate + L-Glutamate (R00372, EC 2.6.1.44). Catalysed by alanine-glyoxylate transaminase / serine-glyoxylate transaminase / serine-pyruvate transaminase: A6E01_11640.
* Alternative to step 5: Glyoxylate => Glycine. L-Alanine + Glyoxylate <=> Pyruvate + Glycine (R00369, EC 2.6.1.44). Catalysed by alanine-glyoxylate transaminase / serine-glyoxylate transaminase / serine-pyruvate transaminase: A6E01_11640.
Step 6: Glycine <=> L-Serine. 5,10-Methylenetetrahydrofolate + Glycine + H2O <=> Tetrahydrofolate + L-Serine (R00945, EC 2.1.2.1). Catalysed by glycine hydroxymethyltransferase: glyA (A6E01_03250).
Step 7: L-Serine + Glyoxylate <=> Hydroxypyruvate + Glycine (R00588, EC 2.6.1.45). Catalysed by alanine-glyoxylate transaminase / serine-glyoxylate transaminase / serine-pyruvate transaminase: A6E01_11640.
Step 8: Hydroxypyruvate <=> D-Glycerate. D-Glycerate + NAD+ <=> Hydroxypyruvate + NADH + H+ (R01388, EC 1.1.1.29). Catalysed by glycerate dehydrogenase: A6E01_01505.
Step 9: D-Glycerate <=> 3-Phospho-D-glycerate. Reaction R01514. No gene is listed for this step.
Step 10: From the product of step 7: Glycine <=> Ammonia. Glycine + Tetrahydrofolate + NAD+ <=> 5,10-Methylenetetrahydrofolate + Ammonia + CO2 + NADH + H+ (R01221, EC 1.4.1.27). Catalysed by glycine cleavage system P protein (glycine dehydrogenase): A6E01_13965; dihydrolipoyl dehydrogenase: A6E01_01050, A6E01_10600; glycine cleavage system T protein (aminomethyltransferase): gcvT (A6E01_13980); glycine cleavage system H protein: A6E01_13970.

Siroheme biosynthesis, glutamyl-tRNA => siroheme (module M00846, partly present):
Step 1: L-Glutamyl-tRNA(Glu) <=> (S)-4-Amino-5-oxopentanoate. Reaction R04109 (A6E01_03470), as in step 2 of module M00121.
Step 2: (S)-4-Amino-5-oxopentanoate <=> 5-Aminolevulinate. Reaction R02272 (A6E01_10425), as in step 3 of module M00121.
Step 3: 5-Aminolevulinate <=> Porphobilinogen. Reaction R00036 (A6E01_00600), as in step 4 of module M00121.
Step 4: Porphobilinogen <=> Hydroxymethylbilane. Reaction R00084 (A6E01_00330), as in step 5 of module M00121.
Step 5: Hydroxymethylbilane <=> Uroporphyrinogen III. Reaction R03165 (A6E01_00325), as in step 6 of module M00121.
Step 6: Uroporphyrinogen III <=> Precorrin 2. 2 S-Adenosyl-L-methionine + Uroporphyrinogen III <=> 2 S-Adenosyl-L-homocysteine + Precorrin 2 (R03194, EC 2.1.1.107). Catalysed by uroporphyrin-III C-methyltransferase: A6E01_01420, A6E01_13820, A6E01_15510; uroporphyrin-III C-methyltransferase: A6E01_00320.
Step 7: Precorrin 2 <=> Sirohydrochlorin. Precorrin 2 + NAD+ <=> Sirohydrochlorin + NADH + H+ (R03947, EC 1.3.1.76). Catalysed by precorrin-2 dehydrogenase: A6E01_06715.
Step 8: Sirohydrochlorin <=> Siroheme. Reaction R02864. No gene is listed for this step.

Pantothenate biosynthesis, valine/L-aspartate => pantothenate (module M00119, partly present):
Step 1: L-Valine <=> 3-Methyl-2-oxobutanoic acid. Reaction R01214 (A6E01_00150), as in step 5 of module M00019.
Step 2: 3-Methyl-2-oxobutanoic acid <=> 2-Dehydropantoate. 5,10-Methylenetetrahydrofolate + 3-Methyl-2-oxobutanoic acid + H2O <=> Tetrahydrofolate + 2-Dehydropantoate (R01226, EC 2.1.2.11). Catalysed by 3-methyl-2-oxobutanoate hydroxymethyltransferase: A6E01_10570.
Step 3: 2-Dehydropantoate <=> (R)-Pantoate. (R)-Pantoate + NADP+ <=> 2-Dehydropantoate + NADPH + H+ (R02472, EC 1.1.1.169). Catalysed by 2-dehydropantoate 2-reductase: A6E01_03080.
Step 4: New starting compound: L-Aspartate <=> beta-Alanine. L-Aspartate <=> beta-Alanine + CO2 (R00489, EC 4.1.1.11). Catalysed by aspartate 1-decarboxylase: A6E01_07370.
Step 5: (R)-Pantoate + beta-Alanine <=> Pantothenate. ATP + (R)-Pantoate + beta-Alanine <=> AMP + Diphosphate + Pantothenate (R02473, EC 6.3.2.1). Catalysed by pantoate--beta-alanine ligase: A6E01_10575.

Ornithine-ammonia cycle (module M00978, partly present):
Step 1: Ammonia <=> L-Glutamine. ATP + L-Glutamate + Ammonia <=> ADP + Orthophosphate + L-Glutamine (R00253, EC 6.3.1.2). Catalysed by glutamine synthetase: A6E01_00660, A6E01_17965, A6E01_17970.
Step 2: L-Glutamine <=> Carbamoyl phosphate. 2 ATP + L-Glutamine + HCO3- + H2O <=> 2 ADP + Orthophosphate + L-Glutamate + Carbamoyl phosphate (R00575, EC 6.3.5.5). Catalysed by carbamoyl-phosphate synthase large subunit: A6E01_02145; carbamoyl-phosphate synthase small subunit: A6E01_02140.
Step 3: Carbamoyl phosphate <=> L-Citrulline. Carbamoyl phosphate + L-Ornithine <=> Orthophosphate + L-Citrulline (R01398, EC 2.1.3.3). Catalysed by ornithine carbamoyltransferase: A6E01_11355.
Step 4: L-Citrulline <=> N-(L-Arginino)succinate. ATP + L-Citrulline + L-Aspartate <=> AMP + Diphosphate + N-(L-Arginino)succinate (R01954, EC 6.3.4.5). Catalysed by argininosuccinate synthase: A6E01_01035.
Step 5: N-(L-Arginino)succinate <=> L-Arginine. N-(L-Arginino)succinate <=> Fumarate + L-Arginine (R01086, EC 4.3.2.1). Catalysed by argininosuccinate lyase / amino-acid N-acetyltransferase: A6E01_01040.
Step 6: L-Arginine <=> CO2 + Ammonia. Reaction R13308. No gene is listed for this step.

Trehalose biosynthesis, D-glucose-1P => trehalose (module M00565, partly present):
Step 1: D-Glucose 1-phosphate <=> ADP-glucose. ATP + D-Glucose 1-phosphate <=> Diphosphate + ADP-glucose (R00948, EC 2.7.7.27). Catalysed by glucose-1-phosphate adenylyltransferase: A6E01_06240, A6E01_16770.
Step 2: ADP-glucose <=> Amylose. ADP-glucose + Amylose <=> ADP + Amylose (R02421, EC 2.4.1.21). Catalysed by starch synthase: A6E01_05140.
Step 3: Amylose <=> Starch (R02110, EC 2.4.1.18). Catalysed by 1,4-alpha-glucan branching enzyme: A6E01_17205.
Step 4: Starch <=> Maltodextrin. Starch + n H2O <=> (n+1) Maltodextrin (R11261, EC 3.2.1.68). Catalysed by isoamylase: A6E01_13235.
Step 5: Maltodextrin <=> 1-alpha-D-[(1->4)-alpha-D-Glucosyl](n-1)-alpha-D-glucopyranoside. Reaction R01824. No gene is listed for this step.
Step 6: 1-alpha-D-[(1->4)-alpha-D-Glucosyl](n-1)-alpha-D-glucopyranoside <=> alpha,alpha-Trehalose. Reaction R11256. No gene is listed for this step.

C10-C20 isoprenoid biosynthesis, bacteria (module M00364, partly present):
Step 1: Dimethylallyl diphosphate + Isopentenyl diphosphate <=> Geranyl diphosphate. Dimethylallyl diphosphate + Isopentenyl diphosphate <=> Diphosphate + Geranyl diphosphate (R01658, EC 2.5.1.1). Catalysed by farnesyl diphosphate synthase: A6E01_09855.
Step 2: Geranyl diphosphate + Isopentenyl diphosphate <=> trans,trans-Farnesyl diphosphate. Geranyl diphosphate + Isopentenyl diphosphate <=> Diphosphate + trans,trans-Farnesyl diphosphate (R02003, EC 2.5.1.10). Catalysed by farnesyl diphosphate synthase: A6E01_09855.
Step 3: trans,trans-Farnesyl diphosphate + Isopentenyl diphosphate <=> Geranylgeranyl diphosphate. Reaction R02061. No gene is listed for this step.

Further reactions:
* 3-Oxo-OPC8-CoA <=> OPC6-CoA. OPC6-CoA + Acetyl-CoA <=> CoA + 3-Oxo-OPC8-CoA (R07891, EC 2.3.1.16). Catalysed by acetyl-CoA acyltransferase: A6E01_08580, fadA (A6E01_12980).
* 3-Oxo-OPC6-CoA <=> OPC4-CoA. OPC4-CoA + Acetyl-CoA <=> CoA + 3-Oxo-OPC6-CoA (R07895, EC 2.3.1.16). Catalysed by acetyl-CoA acyltransferase: A6E01_08580, fadA.
* 3-Oxo-OPC4-CoA <=> (+)-7-Isojasmonic acid CoA. (+)-7-Isojasmonic acid CoA + Acetyl-CoA <=> CoA + 3-Oxo-OPC4-CoA (R07899, EC 2.3.1.16). Catalysed by acetyl-CoA acyltransferase: A6E01_08580, fadA.
* Acetyl-CoA <=> Acetoacetyl-CoA. 2 Acetyl-CoA <=> CoA + Acetoacetyl-CoA (R00238, EC 2.3.1.16). Catalysed by acetyl-CoA acyltransferase: A6E01_08580, fadA.
* (S)-3-Hydroxy-3-methylglutaryl-CoA <=> (R)-Mevalonate. (R)-Mevalonate + CoA + 2 NADP+ <=> (S)-3-Hydroxy-3-methylglutaryl-CoA + 2 NADPH + 2 H+ (R02082, EC 1.1.1.34). Catalysed by hydroxymethylglutaryl-CoA reductase (NADPH): A6E01_00555.
* trans-Anhydromevalonate 5-phosphate <=> Isopentenyl phosphate. trans-Anhydromevalonate 5-phosphate <=> Isopentenyl phosphate + CO2 (R12895, EC 4.1.1.126). Catalysed by flavin prenyltransferase: A6E01_01485.
* D-Fructose 6-phosphate <=> D-Mannose 6-phosphate. D-Mannose 6-phosphate <=> D-Fructose 6-phosphate (R00772, EC 5.3.1.8). Catalysed by mannose-6-phosphate isomerase: A6E01_08675.
* Anthraniloyl-CoA <=> 2-Methylquinolin-4-ol. Anthraniloyl-CoA + 2 Malonyl-CoA <=> 2-Methylquinolin-4-ol + 3 CO2 + 3 CoA (R12049, EC 2.3.1.-). Catalysed by acyl carrier protein: A6E01_08835.
* Indoleglycerol phosphate <=> Indole. Indoleglycerol phosphate <=> Indole + D-Glyceraldehyde 3-phosphate (R02340, EC 4.2.1.20). Catalysed by tryptophan synthase alpha chain: A6E01_05620; tryptophan synthase beta chain: A6E01_05625.
* L-Methionine <=> S-Adenosyl-L-methionine. Orthophosphate + Diphosphate + S-Adenosyl-L-methionine <=> ATP + L-Methionine + H2O (R00177, EC 2.5.1.6). Catalysed by S-adenosylmethionine synthetase: A6E01_11030.
* Prephenate <=> L-Arogenate. Oxaloacetate + L-Arogenate <=> L-Aspartate + Prephenate (R01731, EC 2.6.1.57). Catalysed by aromatic-amino-acid transaminase: A6E01_07015.
* L-Arogenate <=> L-Phenylalanine. L-Arogenate <=> L-Phenylalanine + H2O + CO2 (R00691, EC 4.2.1.51, 4.2.1.91). Catalysed by cyclohexadienyl dehydratase: A6E01_00125, A6E01_16510; chorismate mutase / prephenate dehydratase: A6E01_02435.
* L-Glutamate + L-Cysteine => gamma-L-Glutamyl-L-cysteine. ATP + L-Glutamate + L-Cysteine <=> ADP + Orthophosphate + gamma-L-Glutamyl-L-cysteine (R00894, EC 6.3.2.2). Catalysed by glutamate---cysteine ligase: A6E01_10705.
* trans,trans-Farnesyl diphosphate <=> di-trans,poly-cis-Undecaprenyl diphosphate. trans,trans-Farnesyl diphosphate + 8 Isopentenyl diphosphate <=> di-trans,poly-cis-Undecaprenyl diphosphate + 8 Diphosphate (R06447, EC 2.5.1.31). Catalysed by undecaprenyl diphosphate synthase: A6E01_09705.
* trans,trans-Farnesyl diphosphate <=> all-trans-Octaprenyl diphosphate. trans,trans-Farnesyl diphosphate + 5 Isopentenyl diphosphate <=> all-trans-Octaprenyl diphosphate + 5 Diphosphate (R09248, EC 2.5.1.90). Catalysed by octaprenyl-diphosphate synthase: A6E01_01540.
* Acyl-carrier protein + Malonyl-CoA <=> Malonyl-[acyl-carrier protein]. Malonyl-CoA + Acyl-carrier protein <=> CoA + Malonyl-[acyl-carrier protein] (R01626, EC 2.3.1.39). Catalysed by [acyl-carrier-protein] S-malonyltransferase: A6E01_08845.
* Acetyl-CoA <=> Malonyl-CoA. ATP + Acetyl-CoA + HCO3- <=> ADP + Orthophosphate + Malonyl-CoA (R00742, EC 6.4.1.2). Catalysed by acetyl-CoA carboxylase, biotin carboxylase subunit: A6E01_12235; acetyl-CoA carboxylase carboxyl transferase subunit alpha: A6E01_09645; acetyl-CoA carboxylase carboxyl transferase subunit beta: A6E01_08480; acetyl-CoA carboxylase biotin carboxyl carrier protein: A6E01_12230.
* Acetate <=> Acetyl-CoA. ATP + Acetate + CoA <=> AMP + Diphosphate + Acetyl-CoA (R00235, EC 6.2.1.1). Catalysed by acetyl-CoA synthetase: A6E01_12220.
* Propanoyl-CoA + Acetyl-CoA <=> 2-Methylacetoacetyl-CoA. Propanoyl-CoA + Acetyl-CoA <=> CoA + 2-Methylacetoacetyl-CoA (R00927, EC 2.3.1.16). Catalysed by acetyl-CoA acyltransferase: A6E01_08580, fadA.
* cis-beta-D-Glucosyl-2-hydroxycinnamate <=> cis-2-Hydroxycinnamate. cis-beta-D-Glucosyl-2-hydroxycinnamate + H2O <=> cis-2-Hydroxycinnamate + D-Glucose (R04998, EC 3.2.1.21). Catalysed by beta-glucosidase: A6E01_04390, A6E01_04570, A6E01_09025, A6E01_13560, A6E01_16055, A6E01_18685.
* Malonyl-CoA <=> Dodecanoyl-[acyl-carrier protein]. Malonyl-CoA + Acetyl-CoA <=> Dodecanoyl-[acyl-carrier protein] (R11671). Catalysed by 3-oxoacyl-[acyl-carrier protein] reductase: fabG (A6E01_08840); [acyl-carrier-protein] S-malonyltransferase: A6E01_08845.
* L-Aspartate <=> Oxaloacetate. L-Aspartate + 2-Oxoglutarate <=> Oxaloacetate + L-Glutamate (R00355, EC 2.6.1.1). Catalysed by aspartate aminotransferase: A6E01_16095.
* Oxaloacetate <=> Phosphoenolpyruvate. ATP + Oxaloacetate <=> ADP + Phosphoenolpyruvate + CO2 (R00341, EC 4.1.1.49). Catalysed by phosphoenolpyruvate carboxykinase (ATP): A6E01_00690.
* Phosphoenolpyruvate + Glycerone <=> Pyruvate + Glycerone phosphate (R01012, EC 2.7.1.121). Catalysed by phosphoenolpyruvate---glycerone phosphotransferase subunit DhaK: A6E01_08980.
* Pyruvate <=> Phosphoenolpyruvate. ATP + Pyruvate <=> ADP + Phosphoenolpyruvate (R00200, EC 2.7.1.40). Catalysed by pyruvate kinase: A6E01_01690.
* Pyruvate <=> Acetyl-CoA. Pyruvate + CoA + NAD+ <=> Acetyl-CoA + CO2 + NADH + H+ (R00209, EC 1.2.1.104). Catalysed by pyruvate dehydrogenase E1 component: A6E01_10610; dihydrolipoyl dehydrogenase: A6E01_01050, A6E01_10600; pyruvate dehydrogenase E2 component (dihydrolipoyllysine-residue acetyltransferase): aceF (A6E01_10605).
* Pyruvate <=> Acetyl-CoA. 2 Reduced ferredoxin + Acetyl-CoA + CO2 + 2 H+ <=> 2 Oxidized ferredoxin + Pyruvate + CoA (R01196, EC 1.2.7.1). Catalysed by pyruvate-ferredoxin/flavodoxin oxidoreductase: A6E01_07810.
* 4-Coumarate <=> 4-Hydroxystyrene. 4-Coumarate <=> 4-Hydroxystyrene + CO2 (R02952, EC 4.1.1.102). Catalysed by flavin prenyltransferase: A6E01_01485.
* Sinapyl alcohol <=> Syringyl lignin (R03919, EC 1.11.1.21). Catalysed by catalase-peroxidase: A6E01_16030.
* L-Tyrosine <=> 3-(4-Hydroxyphenyl)pyruvate. L-Tyrosine + 2-Oxoglutarate <=> 3-(4-Hydroxyphenyl)pyruvate + L-Glutamate (R00734, EC 2.6.1.1, 2.6.1.57, 2.6.1.9). Catalysed by aspartate aminotransferase: A6E01_16095; histidinol-phosphate aminotransferase: A6E01_05280, A6E01_13505; aromatic-amino-acid transaminase: A6E01_07015.
* Coniferyl alcohol <=> Guaiacyl lignin (R02596, EC 1.11.1.21). Catalysed by catalase-peroxidase: A6E01_16030.
* 4-Coumaryl alcohol <=> p-Hydroxyphenyl lignin (R04007, EC 1.11.1.21). Catalysed by catalase-peroxidase: A6E01_16030.
* Dimethylallyl diphosphate <=> tRNA containing 6-isopentenyladenosine. Dimethylallyl diphosphate + tRNA adenine <=> Diphosphate + tRNA containing 6-isopentenyladenosine (R01122, EC 2.5.1.75). Catalysed by tRNA dimethylallyltransferase: A6E01_11885.
* Dimethylallyl diphosphate <=> 1-Hydroxy-2-methyl-2-butenyl 4-diphosphate. Dimethylallyl diphosphate + 2 Oxidized ferredoxin + H2O <=> 1-Hydroxy-2-methyl-2-butenyl 4-diphosphate + 2 Reduced ferredoxin + 2 H+ (R08210, EC 1.17.7.4). Catalysed by 4-hydroxy-3-methylbut-2-en-1-yl diphosphate reductase: A6E01_02365.
* Menaquinone <=> Menaquinol. Menaquinone + H+ + NADH <=> Menaquinol + NAD+ (R02964, EC 1.6.5.2). Catalysed by NAD(P)H dehydrogenase (quinone): A6E01_07660.
* Phylloquinol <=> Phylloquinone. Phylloquinone + NADH + H+ <=> Phylloquinol + NAD+ (R03816, EC 1.6.5.2). Catalysed by NAD(P)H dehydrogenase (quinone): A6E01_07660.
* L-Valine <=> 3-Methyl-2-oxobutanoic acid. L-Valine + Pyruvate <=> 3-Methyl-2-oxobutanoic acid + L-Alanine (R01215, EC 2.6.1.66). Catalysed by valine--pyruvate aminotransferase: A6E01_13015; alanine-synthesizing transaminase: A6E01_03720.
* 2-Oxoglutarate <=> Succinyl-CoA. 2-Oxoglutarate + CoA + NAD+ <=> Succinyl-CoA + CO2 + NADH + H+ (R08549, EC 1.2.1.105). Catalysed by 2-oxoglutarate dehydrogenase E1 component: A6E01_09210; dihydrolipoyl dehydrogenase: A6E01_01050, A6E01_10600; 2-oxoglutarate dehydrogenase E2 component (dihydrolipoamide succinyltransferase): A6E01_09205.
* L-Glutamate <=> 2-Oxoglutarate. 2 L-Glutamate + NADP+ <=> L-Glutamine + 2-Oxoglutarate + NADPH + H+ (R00114, EC 1.4.1.13). Catalysed by glutamate synthase (NADPH) large chain: A6E01_02180, A6E01_02190; glutamate synthase (NADPH) small chain: A6E01_02175, gltD (A6E01_02185), A6E01_07805.
* L-Glutamate <=> L-Glutamyl 5-phosphate. ATP + L-Glutamate <=> ADP + L-Glutamyl 5-phosphate (R00239, EC 2.7.2.11). Catalysed by glutamate 5-kinase: A6E01_09910.
* L-Glutamate <=> N-Acetyl-L-glutamate. Acetyl-CoA + L-Glutamate <=> CoA + N-Acetyl-L-glutamate (R00259, EC 2.3.1.1). Catalysed by argininosuccinate lyase / amino-acid N-acetyltransferase: A6E01_01040; amino-acid N-acetyltransferase: A6E01_03050.
* N-Acetyl-L-glutamate <=> N-Acetyl-L-glutamate 5-phosphate. ATP + N-Acetyl-L-glutamate <=> ADP + N-Acetyl-L-glutamate 5-phosphate (R02649, EC 2.7.2.8). Catalysed by acetylglutamate kinase: A6E01_01030.
* L-Glutamate + L-Aspartate 4-semialdehyde <=> 2-Oxoglutarate + L-2,4-Diaminobutanoate (R06977, EC 2.6.1.76). Catalysed by diaminobutyrate-2-oxoglutarate transaminase: A6E01_05845.
* Uroporphyrinogen I <=> Coproporphyrinogen I. Uroporphyrinogen I <=> Coproporphyrinogen I + 4 CO2 (R04972, EC 4.1.1.37). Catalysed by uroporphyrinogen decarboxylase: A6E01_12390.
* Heme <=> Heme O. Heme + H2O + trans,trans-Farnesyl diphosphate <=> Heme O + Diphosphate (R07411, EC 2.5.1.141). Catalysed by heme o synthase: A6E01_13365.
* Heme <=> Biliverdin-IX-delta. Heme + 3 Reduced acceptor + 3 Oxygen <=> Biliverdin-IX-delta + CO + Fe2+ + 3 Acceptor + 3 H2O (R11816, EC 1.14.99.58). Catalysed by heme oxygenase (biliverdin-IX-beta and delta-forming): A6E01_14515.
* 3-Phospho-D-glycerate <=> 3-Phospho-D-glyceroyl phosphate. ATP + 3-Phospho-D-glycerate <=> ADP + 3-Phospho-D-glyceroyl phosphate (R01512, EC 2.7.2.3). Catalysed by phosphoglycerate kinase: A6E01_11015.
* 3-Phospho-D-glycerate <=> 3-Phosphonooxypyruvate. 3-Phospho-D-glycerate + NAD+ <=> 3-Phosphonooxypyruvate + NADH + H+ (R01513, EC 1.1.1.95). Catalysed by D-3-phosphoglycerate dehydrogenase / 2-oxoglutarate reductase: A6E01_10995.
* L-Serine <=> Pyruvate. L-Serine <=> Pyruvate + Ammonia (R00220, EC 4.3.1.17, 4.3.1.19). Catalysed by L-serine dehydratase: A6E01_16500, A6E01_17845; threonine dehydratase: A6E01_00140.
* L-Serine <=> O-Phospho-L-serine. O-Phospho-L-serine + H2O <=> L-Serine + Orthophosphate (R00582, EC 3.1.3.3). Catalysed by phosphoserine phosphatase: A6E01_02830.
* O-Phospho-L-serine <=> 3-Phosphonooxypyruvate. O-Phospho-L-serine + 2-Oxoglutarate <=> 3-Phosphonooxypyruvate + L-Glutamate (R04173, EC 2.6.1.52). Catalysed by phosphoserine aminotransferase: A6E01_07260.
* L-Cystathionine <=> L-Homocysteine. L-Cystathionine + H2O <=> L-Homocysteine + Ammonia + Pyruvate (R01286, EC 4.4.1.13). Catalysed by cysteine-S-conjugate beta-lyase: A6E01_05540.
* L-Homocysteine <=> L-Methionine. 5-Methyltetrahydrofolate + L-Homocysteine <=> Tetrahydrofolate + L-Methionine (R00946, EC 2.1.1.13). Catalysed by 5-methyltetrahydrofolate--homocysteine methyltransferase: A6E01_11650.
* 2-(2'-Methylthio)ethylmalic acid <=> 3-(2'-Methylthio)ethylmalic acid (R08620, EC 4.2.1.170). Catalysed by 3-isopropylmalate/(R)-2-methylmalate dehydratase large subunit: A6E01_01630.
* 2-Oxo-5-methylthiopentanoic acid <=> Homomethionine. 2-Oxo-5-methylthiopentanoic acid + L-Amino acid <=> Homomethionine + 2-Oxo acid (R08622, EC 2.6.1.-). Catalysed by branched-chain amino acid aminotransferase: A6E01_00150.
* L-Homocysteine <=> L-Methionine. 5-Methyltetrahydropteroyltri-L-glutamate + L-Homocysteine <=> Tetrahydropteroyltri-L-glutamate + L-Methionine (R04405, EC 2.1.1.14). Catalysed by 5-methyltetrahydropteroyltriglutamate--homocysteine methyltransferase: A6E01_04795.
* D-Glycerate <=> 2-Phospho-D-glycerate. D-Glycerate + ATP <=> 2-Phospho-D-glycerate + ADP (R08572, EC 2.7.1.165). Catalysed by glycerate 2-kinase: A6E01_08680, A6E01_10520.
* 2-Phospho-D-glycerate <=> Phosphoenolpyruvate. 2-Phospho-D-glycerate <=> Phosphoenolpyruvate + H2O (R00658, EC 4.2.1.11). Catalysed by enolase 1/2/3: A6E01_10850.
* 2-Phospho-D-glycerate <=> 3-Phospho-D-glycerate (R01518, EC 5.4.2.12). Catalysed by 2,3-bisphosphoglycerate-independent phosphoglycerate mutase: A6E01_12090.
* Ammonia <=> L-Glutamine. L-Glutamine + H2O <=> L-Glutamate + Ammonia (R00256, EC 3.5.1.2, 6.3.5.5). Catalysed by glutaminase: A6E01_11110; carbamoyl-phosphate synthase large subunit: A6E01_02145; carbamoyl-phosphate synthase small subunit: A6E01_02140.
* L-Proline <=> (S)-1-Pyrroline-5-carboxylate. L-Proline + NAD+ <=> (S)-1-Pyrroline-5-carboxylate + NADH + H+ (R01248, EC 1.5.1.2). Catalysed by pyrroline-5-carboxylate reductase: A6E01_11085.
* L-Proline <=> (S)-1-Pyrroline-5-carboxylate. L-Proline + NADP+ <=> (S)-1-Pyrroline-5-carboxylate + NADPH + H+ (R01251, EC 1.5.1.2). Catalysed by pyrroline-5-carboxylate reductase: A6E01_11085.
* L-Proline <=> (S)-1-Pyrroline-5-carboxylate. L-Proline + Quinone <=> (S)-1-Pyrroline-5-carboxylate + Hydroquinone (R01253, EC 1.5.5.2). Catalysed by RHH-type transcriptional regulator, proline utilization regulon repressor / proline dehydrogenase / delta 1-pyrroline-5-carboxylate dehydrogenase: A6E01_13120.
* ATP + Glycerol <=> ADP + sn-Glycerol 3-phosphate (R00847, EC 2.7.1.30). Catalysed by glycerol kinase: A6E01_16765.
